SRR9274673.asm1 (Gibbons-Lab/2021_microbiome_course_data): Selenoamino acid metabolism
Organism: an organism or community that the file does not name
6 reactions and 6 genes.
The model file names no subsystems; reactions are grouped by the subsystem or pathway that their identifiers have in BiGG, VMH, KEGG or MetaCyc, so a group may be only a fragment of its pathway.

reaction | equation | compartment | EC | gene rule | PMID
Se-Adenosylselenohomocysteine hydrolase | H2O + Se-Adenosylselenohomocysteine → Adenosine + Selenohomocysteine | cytosol | 3.3.1.1 | k141_69_30 | -
Se-Adenosylselenohomocysteine hydrolase | H2O + Se-Adenosylselenohomocysteine ⇌ Adenosine + Selenohomocysteine | cytosol | 3.3.1.1 | k141_69_30 | -
Selenate adenylyltransferase | ATP + H+ + Selenate → Adenylylselenate + Diphosphate | cytosol | 2.7.7.4 | k141_61_24 or (k141_61_22 and k141_61_23) | -
Adenylyl-selenate kinase | Adenylylselenate + ATP → 3'-Phosphoadenylylselenate + ADP + H+ | cytosol | 2.7.1.25 | k141_61_24 or (k141_61_22 and k141_61_23) | -
O3-Acetyl-L-serine acetate-lyase (adding hydrogen sulfide), cytosol | O-Acetyl-L-serine + Selenide → Acetate + Selenocysteine | cytosol | 2.5.1.47 | k141_119_29 | -
Selenocysteine lyase (nadph) | NADPH + Selenocysteine → L-Alanine + NADP+ + Selenide | cytosol | - | k141_42_31 | -